output_orthofinder_from_IAI1 (PaulineGHG/aucomana): pyrimidine ribonucleosides salvage I
Organism: an organism or community that the file does not name
3 reactions and 2 genes.

reaction | equation | compartment | EC | gene rule | PMID
CYTIDEAM2-RXN: cytidine/deoxycytidine deaminase | H+ + cytidine + H2O -> uridine + ammonium | cytosol | - | c2675 | -
URIDINEKIN-RXN: uridine/cytidine kinase | uridine + ATP -> H+ + UMP + ADP | cytosol | - | c2593 | -
CYTIKIN-RXN: uridine/cytidine kinase | cytidine + ATP -> CMP + ADP + H+ | cytosol | - | c2593 | -

Genes: c2675, c2593